One subsystem of Gut microbiome atlas model msp_0256, a genome-scale metabolic model of Bacteroides sp. CAG:462 & sp. Marseille-P3684 (metagenomic species pangenome msp_0256): 20 reactions.
The model file names no subsystems; reactions are grouped by the subsystem or pathway that their identifiers have in BiGG, VMH, KEGG or MetaCyc, so a group may be only a fragment of its pathway.

reaction | equation | compartment | EC | gene rule | PMID
serine O-acetyltransferase | Acetyl-CoA + L-Serine → CoA + O-Acetyl-L-serine | cytosol | 2.3.1.30 | - | -
L-Serine hydro-lyase (deaminating) | L-Serine ⇌ H2O + Dehydroalanine | cytosol | 4.3.1.17 | - | -
L-Cysteine L-homocysteine-lyase (deaminating) | H2O + L-Cysteine → NH3 + Pyruvate + H2S | cytosol | 4.1.99.1, 4.4.1.1, 4.4.1.8 | - | -
L-Cystine Lysteine-lyase (deaminating) | H2O + L-Cystine ⇌ NH3 + Pyruvate + Thiocysteine | cytosol | 4.4.1.1, 4.4.1.8 | - | -
O-Acetyl-L-homoserine acetate-lyase (adding methanethiol) | H2S + O-Acetyl-L-homoserine → Acetate + H+ + Homocysteine | cytosol | 2.5.1.49, 4.2.99.8, 4.2.99.10 | - | -
O3-Acetyl-L-serine acetate-lyase (adding hydrogen sulfide) | Acetate + S-sulfocysteine → H2S2O3 + O-Acetyl-L-serine | cytosol | 2.5.1.47, 2.5.1.48 | - | -
O-Acetyl-L-homoserine acetate-lyase (adding methanethiol) | H2S2O3 + O-Acetyl-L-homoserine + trdrd → Acetate + Sulfite + Homocysteine + trdox | cytosol | 2.5.1.49 | - | -
S-Adenosyl-L-homocysteine hydrolase | Adenosine + Homocysteine → H2O + S-Adenosyl-homocysteine | cytosol | 3.3.1.1 | - | -
S-Adenosyl-L-homocysteine homocysteinylribohydrolase | H2O + S-Adenosyl-homocysteine ⇌ Adenine + S-Ribosylhomocysteine | cytosol | 3.2.2.9 | - | -
Methylthioadenosine methylthioribohydrolase | H2O + 5-Methylthioadenosine ⇌ Adenine + 5-Methylthio-D-ribose | cytosol | 3.2.2.16, 3.2.2.9 | - | -
5-Methyltetrahydrofolate:L-homocysteine S-methyltransferase | 5-Methyltetrahydrofolate + Homocysteine → L-Methionine + Tetrahydrofolate | cytosol | 2.1.1.13, 2.1.1.14 | - | -
ATP:L-methione S-adenosyltransferase | H2O + ATP + L-Methionine ⇌ Phosphate + PPi + S-Adenosyl-L-methionine | cytosol | 2.5.1.6 | - | -
S-Adenosyl-L-methionine:DNA (cytosine-5-)-methyltransferase | S-Adenosyl-L-methionine + DNA cytosine → S-Adenosyl-homocysteine + H+ + DNA 5-methylcytosine | cytosol | 2.1.1.37 | - | -
Acetyl-CoA:L-homoserine O-acetyltransferase | Acetyl-CoA + L-Homoserine → CoA + O-Acetyl-L-homoserine | cytosol | 2.3.1.31 | - | -
Succinyl-CoA:L-homoserine O-succinyltransferase | Succinyl-CoA + L-Homoserine → CoA + O-Succinyl-L-homoserine | cytosol | 2.3.1.46 | - | -
L-methionine:oxidized-thioredoxin S-oxidoreductase | L-Methionine S-oxide + trdrd → H2O + L-Methionine + trdox | cytosol | 1.8.4.13, 1.8.4.14 | - | -
3-Sulfino-L-alanine 4-carboxy-lyase | H+ + 3-Sulfinoalanine ⇌ L-Alanine + Sulfur dioxide | cytosol | 4.1.1.12 | - | -
L-Cysteine:2-oxoglutarate aminotransferase | 2-Oxoglutarate + L-Cysteine ⇌ L-Glutamate + Mercaptopyruvate | cytosol | 2.6.1.3, 2.6.1.1 | - | -
L-Cysteate:2-oxoglutarate aminotransferase | 2-Oxoglutarate + L-Cysteate ⇌ L-Glutamate + 3-Sulfopyruvate | cytosol | 2.6.1.1 | - | -
3-Sulfino-L-alanine:2-oxoglutarate aminotransferase | L-Glutamate + 3-Sulfinopyruvate → 2-Oxoglutarate + 3-Sulfinoalanine | cytosol | 2.6.1.1 | - | -

Subsystem: Cysteine and methionine metabolism